One subsystem of KBase model GCF_000875755.1, a genome-scale metabolic model of Mycoplasma yeatsii GM274B: 4 reactions and 1 gene.
The model file names no subsystems; reactions are grouped by the subsystem or pathway that their identifiers have in BiGG, VMH, KEGG or MetaCyc, so a group may be only a fragment of its pathway.

reaction | equation | compartment | EC | gene rule | PMID
ATP:4-methyl-5-(2-hydroxyethyl)-thiazole 2-phosphotransferase | ADP + H+ + 4-Methyl-5--2-phosphoethyl-thiazole → ATP + 4-Methyl-5--2-hydroxyethyl-thiazole | cytosol | 2.7.1.50 | - | -
Thiamin hydrolase | H+ + Toxopyrimidine + 4-Methyl-5--2-hydroxyethyl-thiazole → H2O + Thiamin | cytosol | 3.5.99.2 | - | -
ATP:thiamine diphosphotransferase | ATP + Thiamin ⇌ AMP + TPP + H+ | cytosol | 2.7.6.2 | MYE_RS02740 | -
1-Deoxy-D-xylulose-5-phosphate pyruvate-lyase (carboxylating) | Pyruvate + H+ + Glyceraldehyde3-phosphate → CO2 + 1-deoxy-D-xylulose5-phosphate | cytosol | 2.2.1.7 | - | -

Subsystem: Thiamine metabolism